One subsystem of AGORA 1.03 Staphylococcus equorum subsp. equorum Mu2, a genome-scale metabolic model of Staphylococcus equorum subsp. equorum Mu2: 13 reactions and 9 genes.

1. NAD Kinase, EC 2.7.1.23
   ATP + NAD+ -> ADP + H+ + NADP+  (cytosol)
   Genes: g.24945.CDS.1054

2. NAD kinase (dTTP), EC 2.7.1.23
   dTTP + NAD+ -> dTDP + H+ + NADP+  (cytosol)
   Genes: g.24945.CDS.1054

3. nicotinamide-nucleotide adenylyltransferase, EC 2.7.7.1, 2.7.7.18
   ATP + H+ + NMN -> NAD+ + Diphosphate  (cytosol)
   Genes: g.24945.CDS.2077

4. NMN phosphatase
   ADP + H+ + NMN -> ATP + N-Ribosylnicotinamide  (cytosol)
   Genes: g.24945.CDS.2110

5. Purine-Nucleoside Phosphorylase, EC 2.4.2, 2.4.2.1
   phosphate + N-Ribosylnicotinamide <-> H+ + Nicotinamide + alpha-D-Ribose 1-phosphate  (cytosol)
   Genes: g.24945.CDS.64

6. nicotinamidase, EC 3.5.1.19
   H2O + Nicotinamide -> Nicotinate + Ammonium  (cytosol)
   Genes: g.24945.CDS.676

7. NAPRTase, EC 2.4.2.11
   H+ + Nicotinate + 5-Phospho-alpha-D-ribose 1-diphosphate -> Nicotinate D-ribonucleotide + Diphosphate  (cytosol)
   Genes: g.24945.CDS.821

8. Nicotinate-Nucleotide Adenylyltransferase, EC 2.7.7.1, 2.7.7.18
   ATP + H+ + Nicotinate D-ribonucleotide -> Deamino-NAD+ + Diphosphate  (cytosol)
   Genes: 1159488.5.peg.2508

9. NAD synthase (nh3), EC 6.3.1.5, 6.3.5.1
   ATP + Deamino-NAD+ + Ammonium -> AMP + H+ + NAD+ + Diphosphate  (cytosol)
   Genes: 1159488.5.peg.107

10. NAD Synthase (Glutamine-Hydrolysing), EC 6.3.5.1
   ATP + Deamino-NAD+ + L-glutamine + H2O -> AMP + L-glutamate(1-) + H+ + NAD+ + Diphosphate  (cytosol)

11. Nicotinate-nucleotide dimethylbenzimidazole phosphoribosyltransferase, EC 2.4.2.21
   5,6-Dimethylbenzimidazole + Nicotinate D-ribonucleotide -> N1-(5-Phospho-alpha-D-ribosyl)-5,6-dimethylbenzimidazole + H+ + Nicotinate  (cytosol)
   Genes: unknown gene

12. nucleotide phosphatase, EC 2.4.2.1
   H+ + Nicotinate + alpha-D-Ribose 1-phosphate <-> Nicotinate D-ribonucleoside + phosphate  (cytosol)
   Genes: g.24945.CDS.64

13. Nicotinate-Nucleotide Diphosphorylase (Carboxylating), EC 2.4.2.19
   2 H+ + 5-Phospho-alpha-D-ribose 1-diphosphate + quinolinate(2-) -> CO2 + Nicotinate D-ribonucleotide + Diphosphate  (cytosol)
   Genes: g.24945.CDS.1776

Genes: g.24945.CDS.1054, 1159488.5.peg.107, g.24945.CDS.821, g.24945.CDS.2077, g.24945.CDS.2110, g.24945.CDS.676, 1159488.5.peg.2508, g.24945.CDS.1776, g.24945.CDS.64

Subsystem: NAD metabolism